# Acarbose and validamycin biosynthesis - Streptomyces sp. CMC78
KEGG pathway stcm00525
Organism: Streptomyces sp. CMC78 (Prokaryotes > Bacteria > Actinomycetota > Streptomyces)
Derived from the reference map by orthology, which does not show that the pathway is active here.
Only part of this genome's gene assignments is listed here.
Class: Metabolism > Biosynthesis of other secondary metabolites

Reactions
* 1,7-Diphospho-1-epi-valienol => NDP-1-epi-valienol 7-phosphate. 1,7-Diphospho-1-epi-valienol + Nucleoside triphosphate <=> NDP-1-epi-valienol 7-phosphate + Diphosphate (R11246, EC 2.7.7.91). Catalysed by valienol-1-phosphate guanylyltransferase: glgC (SCMC78_23100).
* 1-epi-Valienol 1-phosphate => NDP-1-epi-valienol. 1-epi-Valienol 1-phosphate + Nucleoside triphosphate <=> NDP-1-epi-valienol + Diphosphate (R11237, EC 2.7.7.91). Catalysed by valienol-1-phosphate guanylyltransferase: glgC.
* NDP-1-epi-valienol => Salbostatin 6'-phosphate. NDP-1-epi-valienol + 2-Amino-1,5-anhydro-2-deoxyglucitol <=> Salbostatin 6'-phosphate + NDP (R11250, EC 2.5.1.135). Catalysed by validamine 7-phosphate valienyltransferase: SCMC78_23040.
* Valienol 1-phosphate => GDP-valienol. GTP + Valienol 1-phosphate <=> Diphosphate + GDP-valienol (R11402, EC 2.7.7.91). Catalysed by valienol-1-phosphate guanylyltransferase: glgC.
* Validamine 7-phosphate + GDP-valienol => Validoxylamine A 7'-phosphate. GDP-valienol + Validamine 7-phosphate <=> Validoxylamine A 7'-phosphate + GDP (R11497, EC 2.5.1.135). Catalysed by validamine 7-phosphate valienyltransferase: SCMC78_23040.
